AGORA 1.03 Pyramidobacter piscolens W5455: Lysine metabolism
Organism: Pyramidobacter piscolens W5455
8 reactions and 13 genes.

reaction | equation | compartment | EC | gene rule | PMID
ACCOALYS2: Lysine biosynthesis AAA pathway 2/AcetylCoA to Lysine | N2-Acetyl-L-aminoadipyl-delta-phosphate + NADPH → N2-Acetyl-L-aminoadipate semialdehyde + NADP+ + phosphate | cytosol | - | g.1034.peg.1826 | -
DAPDA: N-acetyl-L,L-diaminopimelate deacetylase | H2O + N6-Acetyl-LL-2,6-diaminoheptanedioate ⇌ LL-2,6-Diaminoheptanedioate + acetate | cytosol | 3.5.1.47 | g.1034.peg.1809 or g.1034.peg.1984 or g.1034.peg.564 or g.1034.peg.1863 or g.1034.peg.1746 or g.1034.peg.284 or g.1034.peg.2292 or g.1034.peg.498 | -
26DAPLLAT: L,L-diaminopimelate aminotransferase | LL-2,6-Diaminoheptanedioate + 2-Oxoglutarate ⇌ L-glutamate(1-) + H2O + H+ + 2,3,4,5-Tetrahydrodipicolinate | cytosol | - | - | -
DHDPRyr: Dihydrodipicolinate reductase (NADPH), reversible | 2,3-Dihydrodipicolinate + H+ + NADPH ⇌ NADP+ + 2,3,4,5-Tetrahydrodipicolinate | cytosol | - | - | -
DAPE: diaminopimelate epimerase | LL-2,6-Diaminoheptanedioate ⇌ meso-2,6-Diaminoheptanedioate | cytosol | 5.1.1.7 | g.1034.peg.2328 or g.1034.peg.1267 | -
DAPDC: diaminopimelate decarboxylase | meso-2,6-Diaminoheptanedioate + H+ → CO2 + L-lysinium(1+) | cytosol | 4.1.1.20 | g.1034.peg.1617 | -
LYSDC: lysine decarboxylase | H+ + L-lysinium(1+) → 1,5-Diaminopentane + CO2 | cytosol | 4.1.1.18 | g.1034.peg.1737 | -
L2A6ODs: L-2-Amino-6-oxopimelate conversion to 2,3,4,5-Tetrahydrodipicolinate (spontaneous) | L-2-Amino-6-oxopimelate → H2O + H+ + 2,3,4,5-Tetrahydrodipicolinate | cytosol | - | unknown gene | -